One subsystem of metaCycRxns (SysBioChalmers/RAVEN), a genome-scale metabolic model of an organism or community that the file does not name: 10 reactions.

1. GumD, EC 2.7.8.31
   UDP-glucose + (2Z,6Z,10Z,14Z,18Z,22Z,26Z,30Z,34E,38E)-3,7,11,15,19,23,27,31,35,39,43-undecamethyltetratetraconta-2,6,10,14,18,22,26,30,34,38,42-undecaen-1-yl phosphate => alpha-D-Glc-PP-Und + UMP

2. alpha-D-glucopyranosyl-diphosphoundecaprenol glucosyltransferase
   UDP-glucose + alpha-D-Glc-PP-Und => D-Glc-beta-(1,4)-Glc-alpha-1-diphosphoundecaprenol + H+ + UDP

3. AceA, EC 2.4.1.252
   D-Glc-beta-(1,4)-Glc-alpha-1-diphosphoundecaprenol + GDP-mannose => D-Man-alpha-(1,3)-D-Glc-beta-(1,4)-Glc-alpha-1-diphosphoundecaprenol + GDP + H+

4. D-Man-alpha-(1->3)-D-Glc-beta-(1->4)-D-Glc-alpha-1-diphosphoundecaprenol 2-beta-glucuronyltransferase, EC 2.4.1.264
   D-Man-alpha-(1,3)-D-Glc-beta-(1,4)-Glc-alpha-1-diphosphoundecaprenol + UDPglucuronate => GlcA-beta-(1,2)-D-Man-alpha-(1,3)-D-Glc-beta-(1,4)-Glc-alpha-1-diphosphoundecaprenol + H+ + UDP
   Evidence: PMID 16946469, 18596046

5. GDP-mannose:GlcA-beta-(1->2)-D-Man-alpha-(1->3)-D-Glc-beta-(1->4)-D-Glc-alpha-1-diphospho-ditrans,octacis-undecaprenol 4-beta-mannosyltransferase, EC 2.4.1.251
   GlcA-beta-(1,2)-D-Man-alpha-(1,3)-D-Glc-beta-(1,4)-Glc-alpha-1-diphosphoundecaprenol + GDP-mannose => D-Man-beta-(1,4)- GlcA-beta-(1,2)-D-Man-alpha-(1,3)-D-Glc-beta-(1,4)-Glc-alpha-1-diphosphoundecaprenol + GDP + H+

6. xanthan acetylase (GumF)
   Acetyl-CoA + D-Man-beta-(1,4)- GlcA-beta-(1,2)-D-Man-alpha-(1,3)-D-Glc-beta-(1,4)-Glc-alpha-1-diphosphoundecaprenol => CoA + D-Man-beta-(1,4)- GlcA-beta-(1,2)-6-O-acetyl-D-Man-alpha-(1,3)-D-Glc-beta-(1,4)-Glc-alpha-1-diphosphoundecaprenol
   Evidence: PMID 9537354

7. KPT, EC 2.5.1.95
   D-Man-beta-(1,4)- GlcA-beta-(1,2)-6-O-acetyl-D-Man-alpha-(1,3)-D-Glc-beta-(1,4)-Glc-alpha-1-diphosphoundecaprenol + Phosphoenolpyruvate => 4,6-CH3(COO-)C-D-Man-beta-(1->4)-GlcA-beta-(1->2)-6-O-acetyl-D-Man-alpha-(1->3)-D-Glc-beta-(1->4)-D-Glc-alpha-1-diphospho-ditrans,octacis-undecaprenol + Phosphate
   Evidence: PMID 1657892

8. xanthan synthase
   4,6-CH3(COO-)C-D-Man-beta-(1->4)-GlcA-beta-(1->2)-6-O-acetyl-D-Man-alpha-(1->3)-D-Glc-beta-(1->4)-D-Glc-alpha-1-diphospho-ditrans,octacis-undecaprenol => Bactoprenyl diphosphate + xanthan

9. beta-D-mannose-(1,4)-beta-D-glucoronate-(1,2)-alpha-N-acetyl-D-mannosyl-(1,3)-beta-D-glucosyl-(1,4)-alpha-D-glucosyl-diphosphoundecaprenol mannosyl acetylase
   Acetyl-CoA + D-Man-beta-(1,4)- GlcA-beta-(1,2)-6-O-acetyl-D-Man-alpha-(1,3)-D-Glc-beta-(1,4)-Glc-alpha-1-diphosphoundecaprenol => CoA + 6-O-acetyl-D-Man-beta-(1,4)- GlcA-beta-(1,2)-N-acetyl-D-Man-alpha-(1,3)-D-Glc-beta-(1,4)-Glc-alpha-1-diphosphoundecaprenol
   Evidence: PMID 9537354, 8472258

10. RXN-11804
   6-O-acetyl-D-Man-beta-(1,4)- GlcA-beta-(1,2)-N-acetyl-D-Man-alpha-(1,3)-D-Glc-beta-(1,4)-Glc-alpha-1-diphosphoundecaprenol => Bactoprenyl diphosphate + xanthan

Subsystem: xanthan biosynthesis